Fructose and mannose metabolism in Methanosarcina barkeri (strain Fusaro / DSM 804)
Subsystem of Path2Models BMID000000141200, a genome-scale metabolic model of Methanosarcina barkeri (strain Fusaro / DSM 804). It holds 14 reactions and 16 genes.
The model assigns no subsystems; reactions are grouped by the KEGG pathway of their KEGG reaction, so a group may be only a fragment of its pathway. Arrows are two-way because the pipeline did not curate directions.

reaction | equation | compartment | EC | gene rule | PMID
MNXR2184_i: D-fructose-1,6-bisphosphate D-glyceraldehyde-3-phosphate-lyase (glycerone-phosphate-forming) | D-fructofuranose 1,6-bisphosphate(4-) <-> D-glyceraldehyde 3-phosphate + glycerone phosphate | intracellular | 4.1.2.13 | Mbar_A0176 or Mbar_A0753 or Mbar_A0920 or Mbar_A2224 | -
MNXR5115_i: D-glyceraldehyde-3-phosphate aldose-ketose-isomerase | glycerone phosphate <-> D-glyceraldehyde 3-phosphate | intracellular | 5.3.1.1 | Mbar_A0934 | -
MNXR2185_i: D-Fructose 1-phosphate D-glyceraldehyde-3-phosphate-lyase | D-glyceraldehyde + glycerone phosphate <-> D-fructofuranose 1-phosphate(2-) | intracellular | 4.1.2.13 | Mbar_A0176 or Mbar_A0753 or Mbar_A0920 or Mbar_A2224 | -
MNXR2194_i: L-Fuculose-1-phosphate lactaldehyde-lyase | (S)-lactaldehyde + glycerone phosphate <-> L-fuculose 1-phosphate(2-) | intracellular | 4.1.2.17 | Mbar_A1249 | -
MNXR39683_i: D-Fructose-1,6-bisphosphate 1-phosphohydrolase | H2O + D-fructofuranose 1,6-bisphosphate(4-) <-> beta-D-fructofuranose 6-phosphate(2-) + phosphate | intracellular | 3.1.3.11 | Mbar_A1836 or Mbar_A2004 or Mbar_A2005 | -
MNXR35952_i: ATP:D-fructose 6-phosphotransferase | H(+) + ADP + beta-D-fructofuranose 6-phosphate(2-) <-> beta-D-fructofuranose + ATP | intracellular | 2.7.1.1, 2.7.1.4 | Mbar_A2838 | -
MNXR35641_i: D-mannose-6-phosphate aldose-ketose-isomerase | beta-D-fructofuranose 6-phosphate(2-) <-> D-mannopyranose 6-phosphate(2-) | intracellular | 5.3.1.8 | Mbar_A0229 | -
MNXR4351_i: D-mannose 6-phosphate 1,6-phosphomutase | alpha-D-mannose 1-phosphate(2-) <-> D-mannopyranose 6-phosphate(2-) | intracellular | 5.4.2.8 | Mbar_A0721 or Mbar_A2225 | -
MNXR39694_i: ATP:D-fructose-6-phosphate 1-phosphotransferase | H(+) + D-fructofuranose 1,6-bisphosphate(4-) + ADP <-> ATP + beta-D-fructofuranose 6-phosphate(2-) | intracellular | 2.7.1.11 | Mbar_A1836 or Mbar_A2004 or Mbar_A2005 | -
MNXR39690_i: diphosphate:D-fructose-6-phosphate 1-phosphotransferase | H(+) + D-fructofuranose 1,6-bisphosphate(4-) + phosphate <-> diphosphate(3-) + beta-D-fructofuranose 6-phosphate(2-) | intracellular | 2.7.1.90 | Mbar_A1836 or Mbar_A2004 or Mbar_A2005 | -
MNXR3412_i: GTP:alpha-D-mannose-1-phosphate guanylyltransferase | H(+) + GTP + alpha-D-mannose 1-phosphate(2-) <-> diphosphate(3-) + GDP-alpha-D-mannose | intracellular | 2.7.7.13 | Mbar_A0229 or Mbar_A1937 | -
MNXR2783_i: GDP-mannose 4,6-hydro-lyase (GDP-4-dehydro-6-deoxy-D-mannose-forming) | H2O + GDP-4-dehydro-6-deoxy-alpha-D-mannose(2-) <-> GDP-alpha-D-mannose | intracellular | 4.2.1.47 | Mbar_A0034 | -
MNXR55693_i: GDP:D-mannose-1-phosphate guanylyltransferase | H(+) + GDP-alpha-D-mannose + phosphate <-> H(+) + GDP(2-) + alpha-D-mannose 1-phosphate(2-) | intracellular | 2.7.7.22 | Mbar_A0229 or Mbar_A1937 | -
MNXR2597_i: GDP-L-fucose:NADP+ 4-oxidoreductase (3,5-epimerizing) | H(+) + GDP-4-dehydro-6-deoxy-alpha-D-mannose(2-) + NADPH <-> GDP-beta-L-fucose(2-) + NADP(+) | intracellular | 1.1.1.271 | Mbar_A0035 | -

Genes: Mbar_A0176, Mbar_A0753, Mbar_A0920, Mbar_A2224, Mbar_A0934, Mbar_A1836, Mbar_A2004, Mbar_A2005, Mbar_A2838, Mbar_A0229, Mbar_A0721, Mbar_A2225, Mbar_A0035, Mbar_A0034, Mbar_A1937, Mbar_A1249